One subsystem of KBase model GCF_000012005.1, a genome-scale metabolic model of Shigella dysenteriae Sd197: 21 reactions and 30 genes.
The model file names no subsystems; reactions are grouped by the subsystem or pathway that their identifiers have in BiGG, VMH, KEGG or MetaCyc, so a group may be only a fragment of its pathway.

1. ATP:oxaloacetate carboxy-lyase (transphosphorylating;phosphoenolpyruvate-forming), EC 4.1.1.49
   ATP + Oxaloacetate => ADP + CO2 + Phosphoenolpyruvate  (cytosol)
   Genes: SDY_3673

2. ATP:pyruvate 2-O-phosphotransferase, EC 2.7.1.40
   ATP + Pyruvate <=> ADP + Phosphoenolpyruvate + H+  (cytosol)
   Genes: SDY_1905 and SDY_1141

3. 2-phospho-D-glycerate hydro-lyase (phosphoenolpyruvate-forming), EC 4.2.1.11
   2-Phospho-D-glycerate <=> H2O + Phosphoenolpyruvate  (cytosol)
   Genes: SDY_2996

4. Salicin 6-phosphate glucohydrolase, EC 3.2.1.86
   H2O + Salicin-6P => beta-D-Glucose 6-phosphate + Saligenin  (cytosol)
   Genes: SDY_2912

5. beta-D-Glucose 6-phosphate ketol-isomerase, EC 5.3.1.9
   beta-D-Glucose 6-phosphate <=> D-fructose-6-phosphate  (cytosol)
   Genes: SDY_4226

6. ATP:beta-D-glucose 6-phosphotransferase, EC 2.7.1.1, 2.7.1.2
   ATP + beta-D-Glucose <=> ADP + H+ + beta-D-Glucose 6-phosphate  (cytosol)
   Genes: SDY_2587

7. alpha-D-Glucose 6-phosphate ketol-isomerase, EC 5.1.3.15, 5.3.1.9
   D-glucose-6-phosphate <=> beta-D-Glucose 6-phosphate  (cytosol)
   Genes: SDY_4226

8. D-Glyceraldehyde-3-phosphate:NAD+ oxidoreductase(phosphorylating), EC 1.2.1.12, 1.2.1.59
   NAD + Phosphate + Glyceraldehyde3-phosphate <=> NADH + H+ + 1,3-Bisphospho-D-glycerate  (cytosol)
   Genes: SDY_1488

9. ATP:3-phospho-D-glycerate 1-phosphotransferase, EC 2.7.2.3
   ATP + 3-Phosphoglycerate <=> ADP + 1,3-Bisphospho-D-glycerate  (cytosol)
   Genes: SDY_3156

10. 3-Phospho-D-glyceroyl phosphate phosphohydrolase, EC 3.6.1.7
   H2O + 1,3-Bisphospho-D-glycerate => Phosphate + H+ + 3-Phosphoglycerate  (cytosol)
   Genes: SDY_0943

11. 2-Phospho-D-glycerate 2,3-phosphomutase, EC 5.4.2.1, 5.4.2.11, 5.4.2.12
   2-Phospho-D-glycerate <=> 3-Phosphoglycerate  (cytosol)
   Genes: (SDY_0702 and SDY_4656) or SDY_4045

12. (S)-Lactate:NAD+ oxidoreductase, EC 1.1.1.27
   NAD + L-Lactate <=> NADH + Pyruvate + H+  (cytosol)
   Genes: SDY_4038

13. pyruvate:thiamin diphosphate acetaldehydetransferase (decarboxylating), EC 1.2.4.1, 2.2.1.6, 4.1.1.1
   Pyruvate + TPP + H+ => CO2 + 2-Hydroxyethyl-ThPP  (cytosol)
   Genes: (SDY_0108 and SDY_4155 and SDY_0107 and SDY_3979 and SDY_3980 and SDY_4154) or SDY_0144

14. 2-(alpha-Hydroxyethyl)thiamine diphosphate:lipoamide, EC 1.2.4.1
   Lipoamide + 2-Hydroxyethyl-ThPP <=> TPP + S-Acetyldihydrolipoamide  (cytosol)
   Genes: SDY_0144

15. acetyl-CoA:enzyme N6-(dihydrolipoyl)lysine S-acetyltransferase, EC 2.3.1.12
   Acetyl-CoA + Dihydrolipoamide <=> CoA + S-Acetyldihydrolipoamide  (cytosol)
   Genes: SDY_0145

16. D-glyceraldehyde-3-phosphate aldose-ketose-isomerase, EC 5.3.1.1
   Glyceraldehyde3-phosphate <=> Glycerone-phosphate  (cytosol)
   Genes: SDY_3826

17. glycogen synthase (ADPGlc), EC 2.4.1.21
   ADPglucose + glycogen(n-1) <=> ADP + Glycogen  (cytosol)
   Genes: SDY_3575

18. Arbutin 6-phosphate glucohydrolase, EC 3.2.1.86
   H2O + Arbutin-6P => Quinol + beta-D-Glucose 6-phosphate  (cytosol)
   Genes: SDY_2912

19. Ethanol:NAD+ oxidoreductase, EC 1.1.1.1, 1.1.1.71
   NAD + Ethanol <=> NADH + H+ + Acetaldehyde  (cytosol)
   Genes: SDY_1295 and SDY_1608 and SDY_4288

20. alpha-D-Glucose 1-phosphate 1,6-phosphomutase, EC 5.4.2.2, 5.4.2.5
   Glucose-1-phosphate <=> D-glucose-6-phosphate  (cytosol)
   Genes: SDY_0628

21. D-glucose 1-epimerase, EC 5.1.3.3
   D-Glucose <=> beta-D-Glucose  (cytosol)
   Genes: SDY_0703 and SDY_3863

Subsystem: Glycolysis / Gluconeogenesis